One subsystem of SRR9205614.asm1 (Gibbons-Lab/2021_microbiome_course_data), a genome-scale metabolic model of an organism or community that the file does not name: 7 reactions and 8 genes.
The model file names no subsystems; reactions are grouped by the subsystem or pathway that their identifiers have in BiGG, VMH, KEGG or MetaCyc, so a group may be only a fragment of its pathway.

1. Aldehyde dehydrogenase  formaldehyde  NAD, EC 1.2.1.46
   Formaldehyde + H2O + NAD+ -> Formate + 2 H+ + NADH  (cytosol)
   Genes: k141_55_72 or k141_73_63

2. CYTBD2
   2 H+ [cytosol] + Menaquinol 8 [cytosol] + 0.5 O2 [cytosol] -> H2O [cytosol] + 2 H+ [extracellular space] + Menaquinone 8 [cytosol]
   Genes: k141_83_182

3. MYCTR
   2 Mycothiol (reduced) + NADP+ <-> H+ + Mycothiol (oxidized - dimer) + NADPH  (cytosol)
   Genes: k141_82_202

4. MYCTR2
   Oxidized glutathione + 2 Mycothiol (reduced) -> 2 Reduced glutathione + Mycothiol (oxidized - dimer)  (cytosol)
   Genes: k141_82_202

5. Nitronate Monooxygenase
   Ethanolamine + Reduced FMN + O2 -> Acetaldehyde + FMN C17H19N4O9P + Nitrite + 6 H+  (cytosol)
   Genes: k141_18_32 or k141_82_185

6. CMCBTFL
   Carboxymycobactin T (R=8 carbon, final carbon is carboxyl group) [cytosol] + Iron (Fe3+) [extracellular space] -> Iron(III) chelated carboxymycobactin T (R=8 carbon, final carbon is carboxyl group) [cytosol]
   Genes: k141_105_74 and k141_105_75

7. CMCBTFU
   Iron(III) chelated carboxymycobactin T (R=8 carbon, final carbon is carboxyl group) -> Carboxymycobactin T (R=8 carbon, final carbon is carboxyl group) + Iron (Fe3+) + H+  (cytosol)
   Genes: k141_105_74 and k141_105_75

Genes: k141_55_72, k141_73_63, k141_105_74, k141_105_75, k141_83_182, k141_82_202, k141_18_32, k141_82_185

Subsystem: Redox Metabolism